Model Exported from COBRA Toolbox (pwendering/COMMIT): Reactions with no subsystem (part 9 of 9)
Organism: an organism or community that the file does not name
1986 reactions and 1005 genes.

1755. MNXR102043_c
   H2O + GTP => H+ + GDP + Phosphate  (cytosol)
   Genes: Soil745|Soil745.peg.2852

1756. MNXR102052_c
   H2O + GTP => H+ + Diphosphate + GMP  (cytosol)
   Genes: Soil745|Soil745.peg.1205 or Soil745|Soil745.peg.4928

1757. MNXR102054_c
   H2O + ATP => H+ + Diphosphate + AMP  (cytosol)
   Genes: Soil745|Soil745.peg.4928

1758. MNXR102190_c
   H+ + Orotidine 5'-phosphate => CO2 + UMP  (cytosol)
   Genes: Soil745|Soil745.peg.2869

1759. MNXR102349_e
   H2O + 1,2-ditetradec-7-enoyl-sn-glycerol 3-phosphate => 1,2-Diacyl-sn-glycerol (ditetradec-7-enoyl, n-C14:1) + Phosphate  (extracellular space)

1760. MNXR102353_e
   H2O + 1,2-dihexadec-9-enoyl-sn-glycerol 3-phosphate => 1,2-Diacyl-sn-glycerol (dihexadec-9-enoyl, n-C16:1) + Phosphate  (extracellular space)

1761. MNXR102509_c
   ATP + D-Tagatose 6-phosphate => H+ + D-Tagatose 1,6-biphosphate + ADP  (cytosol)
   Genes: Soil745|Soil745.peg.753

1762. MNXR102560_e
   H2O + Phosphatidylglycerophosphate (didodecanoyl, n-C12:0) => Phosphatidylglycerol (didodecanoyl, n-C12:0) + Phosphate  (extracellular space)

1763. MNXR96781_e
   2 Phosphatidylglycerol (didodecanoyl, n-C12:0) <=> Cardiolipin (tetradodecanoyl, n-C12:0) + Glycerol  (extracellular space)
   Genes: Soil745|Soil745.peg.1004

1764. MNXR96774_e
   H2O + Cardiolipin (tetradodecanoyl, n-C12:0) => H+ + Phosphatidylglycerol (didodecanoyl, n-C12:0) + 1,2-didodecanoyl-sn-glycerol 3-phosphate  (extracellular space)

1765. MNXR102981_e
   Phosphatidylglycerol (didodecanoyl, n-C12:0) + H2O => H+ + Dodecanoate (n-C12:0) + 2-Acyl-sn-glycero-3-phosphoglycerol (n-C12:0)  (extracellular space)

1766. MNXR102347_e
   H2O + 1,2-didodecanoyl-sn-glycerol 3-phosphate => 1,2-Diacyl-sn-glycerol (didodecanoyl, n-C12:0) + Phosphate  (extracellular space)

1767. MNXR96782_e
   2 Phosphatidylglycerol (ditetradecanoyl, n-C14:0) <=> Cardiolipin (tetratetradecanoyl, n-C14:0) + Glycerol  (extracellular space)
   Genes: Soil745|Soil745.peg.1004

1768. MNXR96775_e
   H2O + Cardiolipin (tetratetradecanoyl, n-C14:0) => H+ + 1,2-ditetradecanoyl-sn-glycerol 3-phosphate + Phosphatidylglycerol (ditetradecanoyl, n-C14:0)  (extracellular space)

1769. MNXR102348_e
   H2O + 1,2-ditetradecanoyl-sn-glycerol 3-phosphate => 1,2-Diacyl-sn-glycerol (ditetradecanoyl, n-C14:0) + Phosphate  (extracellular space)

1770. MNXR102990_e
   H2O + 1,2-ditetradecanoyl-sn-glycerol 3-phosphate => H+ + Tetradecanoate (n-C14:0) + 1-tetradecanoyl-sn-glycerol 3-phosphate  (extracellular space)

1771. MNXR101142_e
   H2O + 1-tetradecanoyl-sn-glycerol 3-phosphate => H+ + Tetradecanoate (n-C14:0) + Glycerol 3-phosphate  (extracellular space)

1772. MNXR102982_e
   H2O + Phosphatidylglycerol (ditetradecanoyl, n-C14:0) => H+ + Tetradecanoate (n-C14:0) + 2-Acyl-sn-glycero-3-phosphoglycerol (n-C14:0)  (extracellular space)

1773. MNXR96784_e
   2 Phosphatidylglycerol (dihexadecanoyl, n-C16:0) <=> Cardiolipin (tetrahexadecanoyl, n-C16:0) + Glycerol  (extracellular space)
   Genes: Soil745|Soil745.peg.1004

1774. MNXR96777_e
   H2O + Cardiolipin (tetrahexadecanoyl, n-C16:0) => H+ + 1,2-dihexadecanoyl-sn-glycerol 3-phosphate + Phosphatidylglycerol (dihexadecanoyl, n-C16:0)  (extracellular space)

1775. MNXR102350_e
   1,2-dihexadecanoyl-sn-glycerol 3-phosphate + H2O => 1,2-Diacyl-sn-glycerol (dihexadecanoyl, n-C16:0) + Phosphate  (extracellular space)

1776. MNXR102984_e
   H2O + Phosphatidylglycerol (dihexadecanoyl, n-C16:0) => H+ + Hexadecanoate (n-C16:0) + 2-Acyl-sn-glycero-3-phosphoglycerol (n-C16:0)  (extracellular space)

1777. MNXR96787_e
   2 Phosphatidylglycerol (dioctadecanoyl, n-C18:0) <=> Cardiolipin (tetraoctadecanoyl, n-C18:0) + Glycerol  (extracellular space)
   Genes: Soil745|Soil745.peg.1004

1778. MNXR96779_e
   H2O + Cardiolipin (tetraoctadecanoyl, n-C18:0) => H+ + 1,2-dioctadecanoyl-sn-glycerol 3-phosphate + Phosphatidylglycerol (dioctadecanoyl, n-C18:0)  (extracellular space)

1779. MNXR102354_e
   H2O + 1,2-dioctadecanoyl-sn-glycerol 3-phosphate => 1,2-Diacyl-sn-glycerol (dioctadecanoyl, n-C18:0) + Phosphate  (extracellular space)

1780. MNXR102986_e
   H2O + Phosphatidylglycerol (dioctadecanoyl, n-C18:0) => H+ + 2-Acyl-sn-glycero-3-phosphoglycerol (n-C18:0) + Octadecanoate (n-C18:0)  (extracellular space)

1781. MNXR96788_e
   2 Phosphatidylglycerol (dioctadec-11-enoyl, n-C18:1) <=> Cardiolipin (tetraoctadec-11-enoyl, n-C18:1) + Glycerol  (extracellular space)
   Genes: Soil745|Soil745.peg.1004

1782. MNXR96780_e
   H2O + Cardiolipin (tetraoctadec-11-enoyl, n-C18:1) => H+ + Phosphatidylglycerol (dioctadec-11-enoyl, n-C18:1) + 1,2-dioctadec-11-enoyl-sn-glycerol 3-phosphate  (extracellular space)

1783. MNXR102987_e
   Phosphatidylglycerol (dioctadec-11-enoyl, n-C18:1) + H2O => H+ + Octadecenoate (n-C18:1) + 2-Acyl-sn-glycero-3-phosphoglycerol (n-C18:1)  (extracellular space)

1784. MNXR102356_e
   H2O + 1,2-dioctadec-11-enoyl-sn-glycerol 3-phosphate => 1,2-Diacyl-sn-glycerol (dioctadec-11-enoyl, n-C18:1) + Phosphate  (extracellular space)

1785. MNXR102995_e
   H2O + 1,2-dioctadec-11-enoyl-sn-glycerol 3-phosphate => H+ + Octadecenoate (n-C18:1) + 1-octadec-11-enoyl-sn-glycerol 3-phosphate  (extracellular space)

1786. MNXR101147_e
   H2O + 1-octadec-11-enoyl-sn-glycerol 3-phosphate => H+ + Octadecenoate (n-C18:1) + Glycerol 3-phosphate  (extracellular space)

1787. MNXR102561_e
   H2O + Phosphatidylglycerophosphate (ditetradecanoyl, n-C14:0) => Phosphatidylglycerol (ditetradecanoyl, n-C14:0) + Phosphate  (extracellular space)

1788. MNXR102562_e
   H2O + Phosphatidylglycerophosphate (ditetradec-7-enoyl, n-C14:1) => Phosphatidylglycerol (ditetradec-7-enoyl, n-C14:1) + Phosphate  (extracellular space)

1789. MNXR102983_e
   H2O + Phosphatidylglycerol (ditetradec-7-enoyl, n-C14:1) => H+ + 2-Acyl-sn-glycero-3-phosphoglycerol (n-C14:1) + Tetradecenoate (n-C14:1)  (extracellular space)

1790. MNXR102563_e
   H2O + Phosphatidylglycerophosphate (dihexadecanoyl, n-C16:0) => Phosphatidylglycerol (dihexadecanoyl, n-C16:0) + Phosphate  (extracellular space)

1791. MNXR102565_e
   H2O + Phosphatidylglycerophosphate (dihexadec-9-enoyl, n-C16:1) => Phosphatidylglycerol (dihexadec-9-enoyl, n-C16:1) + Phosphate  (extracellular space)

1792. MNXR102985_e
   H2O + Phosphatidylglycerol (dihexadec-9-enoyl, n-C16:1) => H+ + 2-Acyl-sn-glycero-3-phosphoglycerol (n-C16:1) + Hexadecenoate (n-C16:1)  (extracellular space)

1793. MNXR102566_e
   H2O + Phosphatidylglycerophosphate (dioctadecanoyl, n-C18:0) => Phosphatidylglycerol (dioctadecanoyl, n-C18:0) + Phosphate  (extracellular space)

1794. MNXR102567_e
   H2O + Phosphatidylglycerophosphate (dioctadec-11-enoyl, n-C18:1) => Phosphatidylglycerol (dioctadec-11-enoyl, n-C18:1) + Phosphate  (extracellular space)

1795. MNXR102974_e
   H2O + Phosphatidylethanolamine (didodecanoyl, n-C12:0) => H+ + Dodecanoate (n-C12:0) + 2-Acyl-sn-glycero-3-phosphoethanolamine (n-C12:0)  (extracellular space)

1796. MNXR102975_e
   H2O + Phosphatidylethanolamine (ditetradecanoyl, n-C14:0) => H+ + Tetradecanoate (n-C14:0) + 2-Acyl-sn-glycero-3-phosphoethanolamine (n-C14:0)  (extracellular space)

1797. MNXR102976_e
   H2O + Phosphatidylethanolamine (ditetradec-7-enoyl, n-C14:1) => H+ + 2-Acyl-sn-glycero-3-phosphoethanolamine (n-C14:1) + Tetradecenoate (n-C14:1)  (extracellular space)

1798. MNXR102977_e
   H2O + Phosphatidylethanolamine (dihexadecanoyl, n-C16:0) => H+ + Hexadecanoate (n-C16:0) + 2-Acyl-sn-glycero-3-phosphoethanolamine (n-C16:0)  (extracellular space)

1799. MNXR102978_e
   H2O + Phosphatidylethanolamine (dihexadec-9enoyl, n-C16:1) => H+ + 2-Acyl-sn-glycero-3-phosphoethanolamine (n-C16:1) + Hexadecenoate (n-C16:1)  (extracellular space)

1800. MNXR102979_e
   H2O + Phosphatidylethanolamine (dioctadecanoyl, n-C18:0) => H+ + Octadecanoate (n-C18:0) + 2-Acyl-sn-glycero-3-phosphoethanolamine (n-C18:0)  (extracellular space)

1801. MNXR100808_c
   Diphosphate + H2O => H+ + 2 Phosphate  (cytosol)
   Genes: Soil745|Soil745.peg.312 or Soil745|Soil745.peg.763

1802. MNXR103134_c
   H+ + NADH + Phenylpropanoate + O2 => Cis-3-(3-carboxyethyl)-3,5-cyclohexadiene-1,2-diol + NAD+  (cytosol)
   Genes: Soil745|Soil745.peg.1922 or Soil745|Soil745.peg.1923 or (Soil745|Soil745.peg.1922 and Soil745|Soil745.peg.1923)

1803. MNXR97434_c
   Cis-3-(3-carboxyethyl)-3,5-cyclohexadiene-1,2-diol + NAD+ => H+ + NADH + 3-(2,3-Dihydroxyphenyl)propanoate  (cytosol)
   Genes: Soil745|Soil745.peg.4113

1804. MNXR100695_c
   O2 + 3-(2,3-Dihydroxyphenyl)propanoate => H+ + 2-Hydroxy-6-oxonona-2,4-diene-1,9-dioate  (cytosol)

1805. MNXR138518_c
   2-Hydroxy-6-oxonona-2,4-diene-1,9-dioate + H2O => H+ + Succinate + 2-Oxopent-4-enoate  (cytosol)
   Genes: Soil745|Soil745.peg.4112

1806. MNXR103394_c
   H+ + Ubiquinone + NADPH => Ubiquinol + NADP+  (cytosol)
   Genes: Soil745|Soil745.peg.4806

1807. MNXR104240_c
   H+ + ATP + Sulfate <=> Diphosphate + Adenosine 5'-phosphosulfate  (cytosol)
   Genes: Soil745|Soil745.peg.1509 or Soil745|Soil745.peg.1636

1808. MNXR95159_c
   Adenosine 5'-phosphosulfate + ATP => H+ + 3'-Phosphoadenylyl sulfate + ADP  (cytosol)
   Genes: Soil745|Soil745.peg.1508 or Soil745|Soil745.peg.1637 or Soil745|Soil745.peg.561

1809. MNXR96322_c
   H2O + 3'-Phosphoadenylyl sulfate <=> Adenosine 5'-phosphosulfate + Phosphate  (cytosol)
   Genes: Soil745|Soil745.peg.761 or Soil745|Soil745.peg.3622

1810. MNXR104241_c
   H2O + ATP + GTP + Sulfate => Diphosphate + Adenosine 5'-phosphosulfate + GDP + Phosphate  (cytosol)
   Genes: Soil745|Soil745.peg.4847

1811. MNXR104300_c
   N-Succinyl-LL-2,6-diaminoheptanedioate + H2O => Succinate + LL-2,6-Diaminoheptanedioate  (cytosol)
   Genes: Soil745|Soil745.peg.1050 or Soil745|Soil745.peg.832

1812. MNXR104338_c
   D-Serine => Ammonium + Pyruvate  (cytosol)
   Genes: Soil745|Soil745.peg.1627

1813. MNXR138841_c
   Sucrose + H2O => D-Glucose + D-Fructose  (cytosol)
   Genes: Soil745|Soil745.peg.2289 or Soil745|Soil745.peg.4278 or Soil745|Soil745.peg.5184 or Soil745|Soil745.peg.5242

1814. MNXR138876_c
   Thiamin + H2O => H+ + 4-Amino-5-hydroxymethyl-2-methylpyrimidine + 4-Methyl-5-(2-hydroxyethyl)-thiazole  (cytosol)
   Genes: Soil745|Soil745.peg.3671 or Soil745|Soil745.peg.4059

1815. MNXR105042_c
   H2O + Undecaprenyl diphosphate => H+ + Undecaprenyl phosphate + Phosphate  (cytosol)
   Genes: Soil745|Soil745.peg.1212 or Soil745|Soil745.peg.1357 or Soil745|Soil745.peg.2183

1816. MNXR104630_c
   Ubiquinone-8 + FADH2 => H+ + Ubiquinol-8 + FAD  (cytosol)
   Genes: (Soil745|Soil745.peg.683 and Soil745|Soil745.peg.684) or Soil745|Soil745.peg.685

1817. MNXR141951_c
   H+ + H2O + 2 Phenylacetamide <=> Ammonium + PACT  (cytosol)
   Genes: Soil745|Soil745.peg.1333 or Soil745|Soil745.peg.242

1818. MNXR141948_c
   H2O + Phenylacetaldehyde + NAD+ <=> H+ + NADH + PACT  (cytosol)
   Genes: Soil745|Soil745.peg.288

1819. MNXR141834_c
   3 H2O + GTP => 3 H+ + Diphosphate + Formate + 2 5 Diamino 6 5 phosphoribosylamino 4 pyrimidineone  (cytosol)
   Genes: Soil745|Soil745.peg.3128 or Soil745|Soil745.peg.4224 or Soil745|Soil745.peg.2224

1820. MNXR141996_c
   H+ + H2O + 2 5 Diamino 6 5 phosphoribosylamino 4 pyrimidineone => Ammonium + 5-Amino-6-(5'-phosphoribosylamino)uracil  (cytosol)
   Genes: Soil745|Soil745.peg.2223 and Soil745|Soil745.peg.2223

1821. MNXR100453_c
   H2O + GTP => H+ + Formate + 7 8 Dihydroneopterin 3 triphosphate  (cytosol)
   Genes: Soil745|Soil745.peg.4552

1822. MNXR96455_c
   2 Hydrogen peroxide => 2 H2O + O2  (cytosol)
   Genes: Soil745|Soil745.peg.2164 or Soil745|Soil745.peg.350 or Soil745|Soil745.peg.2615 or Soil745|Soil745.peg.69 or Soil745|Soil745.peg.2379

1823. MNXR139064_c
   H+ + NADH + Dihydrobiopterin <=> Tetrahydrobiopterin + NAD+  (cytosol)
   Genes: Soil745|Soil745.peg.181

1824. MNXR139065_c
   H+ + NADPH + Dihydrobiopterin <=> NADP+ + Tetrahydrobiopterin  (cytosol)
   Genes: Soil745|Soil745.peg.181

1825. MNXR134508_c
   2 3 Dihydroxy 3 methylvalerate => H2O + (S)-3-Methyl-2-oxopentanoate  (cytosol)
   Genes: Soil745|Soil745.peg.1286 or Soil745|Soil745.peg.1533

1826. MNXR134594_c
   Sirohydrochlorin + Co2+ <=> 2 H+ + Cobalt precorrin 2  (cytosol)
   Genes: Soil745|Soil745.peg.4076

1827. MNXR97432_c
   H2O + 5,6-dihydrouracil => H+ + 3 Ureidopropanoate  (cytosol)
   Genes: Soil745|Soil745.peg.4644

1828. MNXR96347_c
   2 H+ + H2O + 3 Ureidopropanoate => CO2 + Beta-Alanine + Ammonium  (cytosol)
   Genes: Soil745|Soil745.peg.1820

1829. MNXR142315_c
   H+ + H2O + L 2 Lysophosphatidylethanolamine => Octadecanoate (n-C18:0) + Glycerophosphoethanolamine  (cytosol)
   Genes: Soil745|Soil745.peg.3980

1830. MNXR97418_c
   Ubiquinone-8 + (S)-Dihydroorotate => Ubiquinol-8 + Orotate  (cytosol)
   Genes: Soil745|Soil745.peg.2870 and Soil745|Soil745.peg.2871

1831. MNXR138935_c
   H2O + GTP => Formamidopyrimidine nucleoside triphosphate  (cytosol)
   Genes: Soil745|Soil745.peg.4552

1832. MNXR138966_c
   Fe2+ + Protoporphyrin <=> 2 H+ + Heme  (cytosol)
   Genes: Soil745|Soil745.peg.421

1833. MNXR139885_c
   2 Hydrogen peroxide + Fe-coproporphyrin III <=> 2 CO2 + 4 H2O + Heme  (cytosol)
   Genes: Soil745|Soil745.peg.2526

1834. MNXR107913_c
   H+ + ALCTT + NADPH <=> NADP+ + 2 3 Dihydroxy isovalerate  (cytosol)
   Genes: Soil745|Soil745.peg.661

1835. MNXR106867_c
   2 3 Dihydroxy isovalerate => H2O + 3-Methyl-2-oxobutanoate  (cytosol)
   Genes: Soil745|Soil745.peg.1286 or Soil745|Soil745.peg.1533

1836. MNXR109188_c
   3,4-dihydroxyphenylglycolaldehyde + H2O + NAD+ => 2 H+ + NADH + 3,4-dihydroxymandelate  (cytosol)
   Genes: Soil745|Soil745.peg.1538 or Soil745|Soil745.peg.1565 or Soil745|Soil745.peg.2032

1837. MNXR109189_c
   3,4-dihydroxyphenylglycolaldehyde + H2O + NADP+ <=> H+ + 3,4-dihydroxymandelate + NADPH  (cytosol)
   Genes: Soil745|Soil745.peg.3710

1838. MNXR109196_c
   3-methoxy-4-hydroxyphenylglycolaldehyde + H2O + NAD+ => 2 H+ + NADH + vanillyl mandelate  (cytosol)
   Genes: Soil745|Soil745.peg.1538 or Soil745|Soil745.peg.1565 or Soil745|Soil745.peg.2032

1839. MNXR109197_c
   3-methoxy-4-hydroxyphenylglycolaldehyde + H2O + NADP+ <=> H+ + vanillyl mandelate + NADPH  (cytosol)
   Genes: Soil745|Soil745.peg.3710

1840. MNXR117518_c
   H2O => Maltose + a linear malto-oligosaccharide  (cytosol)
   Genes: Soil745|Soil745.peg.1736

1841. MNXR119701_c
   H2O + a linear malto-oligosaccharide <=> β-maltose  (cytosol)
   Genes: Soil745|Soil745.peg.1736

1842. MNXR118568_c
   H+ + Octanoyl-CoA (n-C8:0CoA) + an oxidized electron-transfer flavoprotein => Trans-Oct-2-enoyl-CoA + a reduced electron-transfer flavoprotein  (cytosol)
   Genes: Soil745|Soil745.peg.1893 or Soil745|Soil745.peg.1781

1843. MNXR121557_c
   H2O => β-maltose + 1,4-alpha-D-glucan  (cytosol)
   Genes: Soil745|Soil745.peg.1736

1844. MNXR122011_c
   a [2-oxoglutarate dehydrogenase E2 protein] N6-dihydrolipoyl-L-lysine + NAD+ => H+ + NADH + a [2-oxoglutarate dehydrogenase E2 protein] N6-lipoyl-L-lysine  (cytosol)
   Genes: Soil745|Soil745.peg.1771 or Soil745|Soil745.peg.1370

1845. MNXR122012_c
   an [apo BCAA dehydrogenase E2 protein] N6-dihydrolipoyl-L-lysine + NAD+ <=> H+ + NADH + an [apo BCAA dehydrogenase E2 protein] N6-lipoyl-L-lysine  (cytosol)
   Genes: Soil745|Soil745.peg.1771

1846. MNXR94831_c
   3,4-dihydroxyphenylacetaldehyde + H2O + NAD+ => 2 H+ + NADH + 3-4-Dihydroxyphenylacetate  (cytosol)
   Genes: Soil745|Soil745.peg.1538 or Soil745|Soil745.peg.1565 or Soil745|Soil745.peg.2032

1847. MNXR94835_c
   O2 + 3-4-Dihydroxyphenylacetate => H+ + 2-Hydroxy-5-carboxymethylmuconate-Semialdehyde  (cytosol)

1848. MNXR94997_c
   2-Hydroxy-5-carboxymethylmuconate-Semialdehyde + H2O + NAD+ => 2 H+ + NADH + 5-Carboxymethyl-2-hydroxymuconate  (cytosol)
   Genes: Soil745|Soil745.peg.4592

1849. MNXR137956_c
   5-Carboxymethyl-2-hydroxymuconate => 5-Carboxy-2-oxohept-3-enedioate  (cytosol)
   Genes: Soil745|Soil745.peg.1978

1850. MNXR137955_c
   H+ + 5-Carboxy-2-oxohept-3-enedioate => CO2 + 2-Hydroxyhepta-2-4-dienedioate  (cytosol)
   Genes: Soil745|Soil745.peg.1980

1851. MNXR138515_c
   2-Hydroxyhepta-2-4-dienedioate <=> 2-Oxohept-3-ene-1,7-dioate  (cytosol)
   Genes: Soil745|Soil745.peg.1979 or Soil745|Soil745.peg.1980

1852. MNXR138666_c
   H2O + 2-Oxohept-3-ene-1,7-dioate => 2,4-Dihydroxyhept-2-enedioate  (cytosol)

1853. MNXR138233_c
   2,4-Dihydroxyhept-2-enedioate => Succinic semialdehyde + Pyruvate  (cytosol)

1854. MNXR139274_c
   H+ + 5-Carboxy-2-oxohept-3-enedioate => CO2 + 2 Hydroxyhepta 2 4 dienedioate  (cytosol)
   Genes: Soil745|Soil745.peg.1980 or Soil745|Soil745.peg.1979

1855. MNXR139253_c
   2 Hydroxyhepta 2 4 dienedioate => 2-Oxohept-3-ene-1,7-dioate  (cytosol)
   Genes: Soil745|Soil745.peg.1979 or Soil745|Soil745.peg.1980

1856. MNXR94839_c
   3,4-dihydroxyphenylacetaldehyde + H2O + NADP+ <=> H+ + NADPH + 3-4-Dihydroxyphenylacetate  (cytosol)
   Genes: Soil745|Soil745.peg.3710

1857. MNXR138824_c
   Sorbitol 6 phosphate + NAD+ => H+ + NADH + D-Fructose 6-phosphate  (cytosol)
   Genes: Soil745|Soil745.peg.1796 or Soil745|Soil745.peg.1631

1858. MNXR100088_c
   ATP + GDP => ppGpp + AMP  (cytosol)
   Genes: Soil745|Soil745.peg.590

1859. MNXR103109_c
   ppGpp + H2O => H+ + Diphosphate + GDP  (cytosol)
   Genes: Soil745|Soil745.peg.590

1860. MNXR96119_c
   ATP + GDP => GTP + ADP  (cytosol)
   Genes: Soil745|Soil745.peg.4557 or Soil745|Soil745.peg.4870

1861. MNXR97213_c
   2-dehydro-3-deoxy-D-galactonate + ATP => H+ + ADP + 2-dehydro-3-deoxy-D-galactonate 6-phosphate  (cytosol)
   Genes: Soil745|Soil745.peg.1552

1862. MNXR105262_c
   xylitol + NAD+ <=> H+ + NADH + D-Xylulose  (cytosol)
   Genes: Soil745|Soil745.peg.1129

1863. MNXR132633_c
   D-Xylose <=> D-Xylulose  (cytosol)

1864. MNXR105255_c
   ATP + D-Xylulose => H+ + D-Xylulose 5-phosphate + ADP  (cytosol)

1865. MNXR110843_c
   D-arabinitol + NADP+ <=> H+ + D-Xylulose + NADPH  (cytosol)
   Genes: Soil745|Soil745.peg.1129 or Soil745|Soil745.peg.1554 or Soil745|Soil745.peg.2749 or Soil745|Soil745.peg.1562

1866. MNXR113698_c
   2 ATP => cyclic di-3',5'-adenylate + 2 Diphosphate  (cytosol)
   Genes: Soil745|Soil745.peg.4822

1867. RXN-19814_c
   cyclic di-3',5'-adenylate + H2O => H+ + 5'-O-phosphonoadenylyl-(3'rarr5')-adenosine  (cytosol)
   Genes: Soil745|Soil745.peg.2635

1868. RXN-19815_c
   H2O + 5'-O-phosphonoadenylyl-(3'rarr5')-adenosine => H+ + 2 AMP  (cytosol)
   Genes: Soil745|Soil745.peg.761 or Soil745|Soil745.peg.3622

1869. MNXR100458_c
   2 H2O + GTP => 2 H+ + GMP + 2 Phosphate  (cytosol)
   Genes: Soil745|Soil745.peg.3996

1870. MNXR95958_c
   H+ + Pretyrosine => CO2 + H2O + L-Phenylalanine  (cytosol)
   Genes: Soil745|Soil745.peg.3830

1871. MNXR140658_c
   H2O + O2 + L-Phenylalanine => H+ + Ammonium + 3-phenyl-2-oxopropanoate + Hydrogen peroxide  (cytosol)
   Genes: Soil745|Soil745.peg.1898

1872. MNXR126077_c
   H2O + NAD+ + L-Phenylalanine => H+ + NADH + 2 Ammonium + 3-phenyl-2-oxopropanoate  (cytosol)
   Genes: Soil745|Soil745.peg.3398

1873. MNXR106649_c
   L-Phenylalanine => 2 Ammonium + cinnamate  (cytosol)
   Genes: Soil745|Soil745.peg.4262 or Soil745|Soil745.peg.4138

1874. MNXR107408_c
   Phenylpropanoate + NAD+ <=> H+ + NADH + cinnamate  (cytosol)
   Genes: Soil745|Soil745.peg.1113

1875. MNXR102650_c
   H+ + L-Phenylalanine => CO2 + 2-phenylethylamine  (cytosol)
   Genes: Soil745|Soil745.peg.2611

1876. MNXR102461_c
   H2O + O2 + 2-phenylethylamine => 2 Ammonium + Hydrogen peroxide + Phenylacetaldehyde  (cytosol)
   Genes: Soil745|Soil745.peg.1898 or Soil745|Soil745.peg.4302

1877. MNXR95743_c
   H2O + Phenylacetaldehyde + NAD+ <=> 2 H+ + NADH + Phenylacetic acid  (cytosol)
   Genes: Soil745|Soil745.peg.3710

1878. MNXR102315_c
   CoA + ATP + Phenylacetic acid => Diphosphate + AMP + Phenylacetyl-CoA  (cytosol)
   Genes: Soil745|Soil745.peg.279

1879. MNXR95813_c
   H2O + 2 Phenylacetamide <=> 2 Ammonium + Phenylacetic acid  (cytosol)
   Genes: Soil745|Soil745.peg.2980

1880. MNXR95742_c
   H2O + Phenylacetaldehyde + NADP+ <=> H+ + Phenylacetic acid + NADPH  (cytosol)
   Genes: Soil745|Soil745.peg.3710

1881. MNXR95452_c
   AMP + GTP => GDP + ADP  (cytosol)
   Genes: Soil745|Soil745.peg.4870

1882. MNXR96128_c
   2 H2O + ATP => 2 H+ + AMP + 2 Phosphate  (cytosol)
   Genes: Soil745|Soil745.peg.3996

1883. MNXR99987_c
   <=>
   Genes: Soil745|Soil745.peg.1415

1884. MNXR109851_c
   Sirohydrochlorin + Co2+ => 2 H+ + cobalt-sirohydrochlorin  (cytosol)
   Genes: Soil745|Soil745.peg.4076

1885. MNXR116969_c
   H+ + NADH + Enoylglutaryl-[acp] methyl ester => NAD+ + Glutaryl-[acp] methyl ester  (cytosol)
   Genes: Soil745|Soil745.peg.3592

1886. MNXR97906_c
   H+ + NADPH + Enoylglutaryl-[acp] methyl ester <=> NADP+ + Glutaryl-[acp] methyl ester  (cytosol)
   Genes: Soil745|Soil745.peg.3592

1887. MNXR112623_c
   2-dehydro-3-deoxy-D-arabinonate => H2O + 2 5 Dioxopentanoate  (cytosol)
   Genes: Soil745|Soil745.peg.1535

1888. MNXR106443_c
   H2O + NADP+ + 2 5 Dioxopentanoate => 2 H+ + 2-Oxoglutarate + NADPH  (cytosol)
   Genes: Soil745|Soil745.peg.1028 or Soil745|Soil745.peg.1538 or Soil745|Soil745.peg.2032

1889. MNXR115429_c
   H2O + Pseudolysin-Substrates => 2 H+ + 4 a peptide  (cytosol)
   Genes: Soil745|Soil745.peg.1164 or Soil745|Soil745.peg.2136

1890. MNXR115599_c
   2 R 3 Hydroxybutanoyl acyl carrier protein => H2O + Crotonyl-ACPs  (cytosol)
   Genes: Soil745|Soil745.peg.1211

1891. MNXR122929_c
   H+ + NADH + Crotonyl-ACPs => 2 Butyryl ACP + NAD+  (cytosol)
   Genes: Soil745|Soil745.peg.294 or Soil745|Soil745.peg.3592

1892. MNXR116970_c
   H+ + NADH + Enoylpimeloyl-[acp] methyl ester => Pimeloyl-[acyl-carrier protein] methyl ester + NAD+  (cytosol)
   Genes: Soil745|Soil745.peg.3592

1893. MNXR97945_c
   H+ + NADPH + Enoylpimeloyl-[acp] methyl ester <=> Pimeloyl-[acyl-carrier protein] methyl ester + NADP+  (cytosol)
   Genes: Soil745|Soil745.peg.3592

1894. MNXR139974_c
   H2O + 2 Sucrose 6-phosphate => beta-D-fructofuranose + Beta D glucose 6 phosphate  (cytosol)
   Genes: Soil745|Soil745.peg.4278 or Soil745|Soil745.peg.5242

1895. MNXR95167_c
   beta-D-fructofuranose + ATP => H+ + ADP + beta-D-Fructose 6-phosphate  (cytosol)
   Genes: Soil745|Soil745.peg.4277 or Soil745|Soil745.peg.5185 or Soil745|Soil745.peg.5241

1896. MNXR104242_c
   2 Sucrose + H2O <=> beta-D-fructofuranose + α-D-glucopyranose  (cytosol)
   Genes: Soil745|Soil745.peg.4353 or Soil745|Soil745.peg.458 or Soil745|Soil745.peg.2289 or Soil745|Soil745.peg.4278 or Soil745|Soil745.peg.5242

1897. MNXR101798_c
   H2O + NADP+ => NAD+ + Phosphate  (cytosol)
   Genes: Soil745|Soil745.peg.2424

1898. MNXR106659_c
   NADP+ + Pretyrosine => CO2 + NADPH + L-Tyrosine  (cytosol)
   Genes: Soil745|Soil745.peg.4564

1899. MNXR104995_c
   H2O + O2 + L-Tyrosine => Ammonium + 3-(4-Hydroxyphenyl)pyruvate + Hydrogen peroxide  (cytosol)
   Genes: Soil745|Soil745.peg.1898

1900. MNXR104990_c
   H+ + L-Tyrosine => CO2 + tyramine  (cytosol)
   Genes: Soil745|Soil745.peg.2611

1901. MNXR104996_c
   H2O + O2 + tyramine => 2 Ammonium + Hydrogen peroxide + (4-hydroxyphenyl)acetaldehyde  (cytosol)
   Genes: Soil745|Soil745.peg.1898 or Soil745|Soil745.peg.4302

1902. MNXR139130_c
   H2O + (4-hydroxyphenyl)acetaldehyde + NAD+ => 2 H+ + NADH + 4 Hydroxyphenylacetate  (cytosol)
   Genes: Soil745|Soil745.peg.3710

1903. MNXR137947_c
   H+ + NADH + O2 + 4 Hydroxyphenylacetate => H2O + 3-4-Dihydroxyphenylacetate + NAD+  (cytosol)
   Genes: Soil745|Soil745.peg.241 or Soil745|Soil745.peg.4597

1904. MNXR139131_c
   H2O + (4-hydroxyphenyl)acetaldehyde + NADP+ <=> H+ + 4 Hydroxyphenylacetate + NADPH  (cytosol)
   Genes: Soil745|Soil745.peg.3710

1905. MNXR123249_c
   H+ + NADH + Ubiquinone => 2 Ubiquinol + NAD+  (cytosol)
   Genes: Soil745|Soil745.peg.2232 or Soil745|Soil745.peg.2237 or Soil745|Soil745.peg.2721

1906. MNXR113841_c
   NAD+ + (R,S)-2,3-butanediol <=> H+ + NADH + R Acetoin  (cytosol)
   Genes: Soil745|Soil745.peg.1770

1907. MNXR95419_c
   R Acetoin + NAD+ => H+ + NADH + Diacetyl  (cytosol)
   Genes: Soil745|Soil745.peg.1770

1908. MNXR115660_c
   H+ + Diacetyl + NADPH => ACTN + NADP+  (cytosol)
   Genes: Soil745|Soil745.peg.1770

1909. MNXR107452_c
   ACTN + NAD+ <=> H+ + NADH + Diacetyl  (cytosol)
   Genes: Soil745|Soil745.peg.1770

1910. MNXR112524_c
   H+ + NADH + Diacetyl => S Acetoin + NAD+  (cytosol)
   Genes: Soil745|Soil745.peg.1770

1911. MNXR113840_c
   NAD+ + (R,S)-2,3-butanediol <=> H+ + NADH + S Acetoin  (cytosol)
   Genes: Soil745|Soil745.peg.1129 or Soil745|Soil745.peg.1554 or Soil745|Soil745.peg.2749

1912. MNXR95421_c
   NADP+ + R Acetoin => H+ + Diacetyl + NADPH  (cytosol)
   Genes: Soil745|Soil745.peg.1770

1913. MNXR103440_c
   all-trans-retinol + NADP+ <=> H+ + all-trans-retinal + NADPH  (cytosol)
   Genes: Soil745|Soil745.peg.2143 or Soil745|Soil745.peg.4736

1914. MNXR103439_c
   all-trans-retinol + NAD+ <=> H+ + NADH + all-trans-retinal  (cytosol)
   Genes: Soil745|Soil745.peg.3015 or Soil745|Soil745.peg.55

1915. MNXR112937_c
   FADH2 + O2 => H+ + H2O + FAD  (cytosol)
   Genes: Soil745|Soil745.peg.4597

1916. MNXR120970_c
   2 H+ + 2 Hydrogen peroxide + Fe-coproporphyrin III => 2 CO2 + 4 H2O + Protoheme  (cytosol)
   Genes: Soil745|Soil745.peg.2526

1917. MNXR97424_c
   (S)-Dihydroorotate + NAD+ => H+ + NADH + Orotate  (cytosol)
   Genes: Soil745|Soil745.peg.2870 or Soil745|Soil745.peg.2871

1918. MNXR100551_c
   a 2,3,4-saturated (3S)-3-hydroxyacyl-CoA + NAD+ <=> H+ + NADH + 3-KETOACYL-COA  (cytosol)
   Genes: Soil745|Soil745.peg.3165 or Soil745|Soil745.peg.3273

1919. MNXR140180_c
   2 Cellobiose + H2O => 2 D-glucopyranose  (cytosol)
   Genes: Soil745|Soil745.peg.3638 or Soil745|Soil745.peg.1948

1920. MNXR100457_c
   ATP + GTP => AMP + Guanosine 3'-diphosphate 5'-triphosphate  (cytosol)
   Genes: Soil745|Soil745.peg.590 or Soil745|Soil745.peg.3587

1921. MNXR100094_c
   Guanosine 3'-diphosphate 5'-triphosphate + H2O => H+ + Diphosphate + GTP  (cytosol)
   Genes: Soil745|Soil745.peg.590

1922. MNXR106658_c
   Pretyrosine + NAD+ => NADH + CO2 + L-Tyrosine  (cytosol)
   Genes: Soil745|Soil745.peg.4565

1923. MNXR139979_c
   2 Sucrose + H2O => beta-D-fructofuranose + D-glucopyranose  (cytosol)
   Genes: Soil745|Soil745.peg.4353 or Soil745|Soil745.peg.458 or Soil745|Soil745.peg.2289 or Soil745|Soil745.peg.4278 or Soil745|Soil745.peg.5242

1924. MNXR105261_c
   NADP+ + xylitol <=> H+ + D-Xylopyranose + NADPH  (cytosol)
   Genes: Soil745|Soil745.peg.199 or Soil745|Soil745.peg.879

1925. MNXR115812_c
   D-Xylopyranose + NAD+ => H+ + NADH + D-xylono-1,5-lactone  (cytosol)
   Genes: Soil745|Soil745.peg.2840 or Soil745|Soil745.peg.4435 or Soil745|Soil745.peg.353

1926. MNXR122009_c
   n 1-4-alpha-D-Glucan => n Starch  (cytosol)
   Genes: Soil745|Soil745.peg.1646

1927. MNXR97140_c
   N acetyl LL 2 6 diaminopimelate + H2O => Acetate + LL-2,6-Diaminoheptanedioate  (cytosol)
   Genes: Soil745|Soil745.peg.3775

1928. MNXR100010_c
   stachyose + H2O => 4 D-Galactose + Raffinose  (cytosol)
   Genes: Soil745|Soil745.peg.2724 or Soil745|Soil745.peg.2088

1929. MNXR138738_c
   H2O + Raffinose => Melibiose + D-Fructose  (cytosol)
   Genes: Soil745|Soil745.peg.4278 or Soil745|Soil745.peg.5184 or Soil745|Soil745.peg.5242

1930. MNXR139904_c
   H+ + NADH + biphenyl + O2 => NAD+ + cis-3-phenylcyclohexa-3,5-diene-1,2-diol  (cytosol)
   Genes: Soil745|Soil745.peg.1923

1931. MNXR109437_c
   H+ + biphenyl + O2 + NADPH <=> NADP+ + cis-3-phenylcyclohexa-3,5-diene-1,2-diol  (cytosol)
   Genes: Soil745|Soil745.peg.1923

1932. MNXR110837_c
   (2R)-3-sulfolactate + NAD+ <=> H+ + NADH + 3-sulfopyruvate  (cytosol)
   Genes: Soil745|Soil745.peg.743 or Soil745|Soil745.peg.1553

1933. MNXR110838_c
   NADP+ + (2R)-3-sulfolactate <=> H+ + 3-sulfopyruvate + NADPH  (cytosol)
   Genes: Soil745|Soil745.peg.1553

1934. MNXR110844_c
   D-arabinitol + NADP+ <=> H+ + D-Ribulose + NADPH  (cytosol)
   Genes: Soil745|Soil745.peg.1129 or Soil745|Soil745.peg.1554 or Soil745|Soil745.peg.2749 or Soil745|Soil745.peg.1562

1935. MNXR99215_c
   2 H+ + NADH + FAD => FADH2 + NAD+  (cytosol)
   Genes: Soil745|Soil745.peg.3075

1936. MNXR114151_c
   AMP + Phosphate => Adenine + alpha-D-ribose 1,5-bisphosphate  (cytosol)
   Genes: Soil745|Soil745.peg.3345

1937. MNXR114152_c
   CMP + Phosphate => Cytosine + alpha-D-ribose 1,5-bisphosphate  (cytosol)
   Genes: Soil745|Soil745.peg.3345

1938. MNXR100722_c
   17beta-estradiol + NAD+ <=> H+ + NADH + estrone  (cytosol)
   Genes: Soil745|Soil745.peg.1797 or Soil745|Soil745.peg.4435 or Soil745|Soil745.peg.834

1939. MNXR100715_c
   17beta-estradiol + NADP+ <=> H+ + estrone + NADPH  (cytosol)
   Genes: Soil745|Soil745.peg.1797 or Soil745|Soil745.peg.4435 or Soil745|Soil745.peg.834

1940. MNXR108145_c
   GDP-alpha-D-rhamnose + NAD+ <=> H+ + NADH + GDP-4-dehydro-alpha-D-rhamnose  (cytosol)
   Genes: Soil745|Soil745.peg.1500

1941. MNXR108147_c
   GDP-alpha-D-rhamnose + NADP+ <=> H+ + GDP-4-dehydro-alpha-D-rhamnose + NADPH  (cytosol)
   Genes: Soil745|Soil745.peg.1500

1942. MNXR95866_c
   ATP + molybdopterin => N-((R)-4-Phosphopantothenoyl)-L-cysteine + ADP  (cytosol)
   Genes: Soil745|Soil745.peg.3173 or Soil745|Soil745.peg.4942

1943. MNXR109047_c
   H2O + (2R,5S)-2,5-Diaminohexanoate + NAD+ <=> H+ + NADH + 2 Ammonium + 2-Amino-5-oxohexanoate  (cytosol)
   Genes: Soil745|Soil745.peg.4116

1944. MNXR109048_c
   H2O + (2R,5S)-2,5-Diaminohexanoate + NADP+ <=> H+ + 2 Ammonium + 2-Amino-5-oxohexanoate + NADPH  (cytosol)
   Genes: Soil745|Soil745.peg.4116

1945. MNXR109194_c
   H2O + 3-Methoxy-4-hydroxyphenylacetaldehyde + NAD+ <=> H+ + NADH + homovanillate  (cytosol)
   Genes: Soil745|Soil745.peg.3710

1946. MNXR109195_c
   H2O + 3-Methoxy-4-hydroxyphenylacetaldehyde + NADP+ <=> H+ + homovanillate + NADPH  (cytosol)
   Genes: Soil745|Soil745.peg.3710

1947. MNXR109434_c
   H+ + NADH + O2 + 4-Chlorobiphenyl <=> cis-2,3-Dihydro-2,3-dihydroxy-4'-chlorobiphenyl + NAD+  (cytosol)
   Genes: Soil745|Soil745.peg.1923

1948. MNXR109435_c
   H+ + O2 + NADPH + 4-Chlorobiphenyl <=> NADP+ + cis-2,3-Dihydro-2,3-dihydroxy-4'-chlorobiphenyl  (cytosol)
   Genes: Soil745|Soil745.peg.1923

1949. MNXR139578_c
   2 H+ + 2,4,6-trinitrotoluene + 2 NADPH <=> 4-hydroxylamino-2,6-dinitrotoluene + H2O + 2 NADP+  (cytosol)
   Genes: Soil745|Soil745.peg.3809 or Soil745|Soil745.peg.151

1950. MNXR139579_c
   2 H+ + 2 NADH + 2,4,6-trinitrotoluene <=> 4-hydroxylamino-2,6-dinitrotoluene + H2O + 2 NAD+  (cytosol)
   Genes: Soil745|Soil745.peg.3809 or Soil745|Soil745.peg.151

1951. MNXR112588_c
   H+ + NADH + trichloroethene + H2O + O2 => 6 Chloride + Glyoxylate + NAD+  (cytosol)
   Genes: Soil745|Soil745.peg.1923

1952. MNXR132760_c
   xylitol + NAD+ <=> H+ + NADH + D-Xylose  (cytosol)
   Genes: Soil745|Soil745.peg.199 or Soil745|Soil745.peg.879

1953. MNXR113736_c
   dihomocitrate <=> (-)threo-iso(homo)2citrate  (cytosol)
   Genes: Soil745|Soil745.peg.658

1954. MNXR96661_c
   H2O + cis-(Homo)2-aconitate <=> (-)threo-iso(homo)2citrate  (cytosol)
   Genes: Soil745|Soil745.peg.658

1955. MNXR104018_c
   dihomocitrate <=> H2O + cis-(Homo)2-aconitate  (cytosol)
   Genes: Soil745|Soil745.peg.658

1956. MNXR113737_c
   trihomocitrate <=> (-)threo-iso(homo)3citrate  (cytosol)
   Genes: Soil745|Soil745.peg.658

1957. MNXR113738_c
   H2O + cis-(Homo)3-aconitate <=> (-)threo-iso(homo)3citrate  (cytosol)
   Genes: Soil745|Soil745.peg.658

1958. MNXR104019_c
   trihomocitrate <=> H2O + cis-(Homo)3-aconitate  (cytosol)
   Genes: Soil745|Soil745.peg.658

1959. MNXR139818_c
   NADP+ + L-Rhamnose <=> H+ + L-rhamnono-1,4-lactone + NADPH  (cytosol)
   Genes: Soil745|Soil745.peg.2840 or Soil745|Soil745.peg.4435 or Soil745|Soil745.peg.1770 or Soil745|Soil745.peg.3214 or Soil745|Soil745.peg.177

1960. MNXR139832_c
   NAD+ + L-Rhamnose <=> H+ + NADH + L-rhamnono-1,4-lactone  (cytosol)
   Genes: Soil745|Soil745.peg.2840 or Soil745|Soil745.peg.4435 or Soil745|Soil745.peg.1770 or Soil745|Soil745.peg.3214 or Soil745|Soil745.peg.177

1961. MNXR114229_c
   (4R)-(-)-ipsdienol + NAD+ <=> H+ + NADH + ipsdienone  (cytosol)
   Genes: Soil745|Soil745.peg.4236

1962. MNXR114230_c
   (4R)-(-)-ipsdienol + NADP+ <=> H+ + ipsdienone + NADPH  (cytosol)
   Genes: Soil745|Soil745.peg.4236

1963. MNXR114470_c
   2 Cellobiose + Protein N(pi)-phospho-L-histidine => a [protein]-L-histidine + cellobiose 6 phoshate  (cytosol)
   Genes: Soil745|Soil745.peg.2086 or Soil745|Soil745.peg.4369

1964. MNXR96758_c
   H2O + cellobiose 6 phoshate => D-Glucose 6-phosphate + D-Glucose  (cytosol)
   Genes: Soil745|Soil745.peg.2088 or Soil745|Soil745.peg.1761 or Soil745|Soil745.peg.2724

1965. MNXR121181_c
   (8S)-3',8-Cyclo-7,8-dihydroguanosine 5'-triphosphate + H2O <=> Diphosphate + cyclic pyranopterin monophosphate hydrate  (cytosol)
   Genes: Soil745|Soil745.peg.4995 or Soil745|Soil745.peg.472

1966. R12059_c
   ATP + Pyridinium-3,5-biscarboxylic acid mononucleotide <=> Diphosphate + 5-Carboxy-1-(5-O-phospho-beta-D-ribofuranosyl)pyridin-1-ium-3-carbonyl adenylate  (cytosol)
   Genes: Soil745|Soil745.peg.1546

1967. R12060_c
   [Protein]-L-cysteine + 5-Carboxy-1-(5-O-phospho-beta-D-ribofuranosyl)pyridin-1-ium-3-carbonyl adenylate <=> AMP + [Protein]-S-[5-carboxy-1-(5-O-phosphono-beta-D-ribofuranosyl)pyridin-1-ium-3-carbonyl]-L-cysteine  (cytosol)
   Genes: Soil745|Soil745.peg.1546

1968. R12061_c
   [Protein]-S-[5-carboxy-1-(5-O-phosphono-beta-D-ribofuranosyl)pyridin-1-ium-3-carbonyl]-L-cysteine <=> [Protein]-dehydroalanine + Pyridinium-3-carboxy-5-thiocarboxylic acid mononucleotide  (cytosol)
   Genes: Soil745|Soil745.peg.1546

1969. R12062_c
   ATP + [Protein]-L-cysteine + Pyridinium-3,5-biscarboxylic acid mononucleotide <=> Diphosphate + AMP + [Protein]-dehydroalanine + Pyridinium-3-carboxy-5-thiocarboxylic acid mononucleotide  (cytosol)
   Genes: Soil745|Soil745.peg.1546

1970. R12174_c
   H+ + NADH + (6E)-8-oxogeranial <=> cis-trans-Nepetalactol + NAD+  (cytosol)
   Genes: Soil745|Soil745.peg.4236

1971. R12175_c
   H+ + (6E)-8-oxogeranial + NADPH <=> cis-trans-Nepetalactol + NADP+  (cytosol)
   Genes: Soil745|Soil745.peg.4236

1972. MNXR95755_c
   Butanal + H2O + NAD+ => 2 H+ + NADH + Butyrate (n-C4:0)  (cytosol)
   Genes: Soil745|Soil745.peg.3665

1973. MNXR96349_c
   Butyrate (n-C4:0) + ATP => Butanoyl phosphate + ADP  (cytosol)

1974. MNXR138200_e
   0.5 O2 + Plastoquinol => Plastoquinone + H2O  (extracellular space)

1975. MNXR138652_e
   3 H+ [cytosol] + H2O [cytosol] + NADPH [cytosol] + CO2 [extracellular space] + Plastoquinone [extracellular space] => NADP+ [cytosol] + Bicarbonate [cytosol] + 3 H+ [extracellular space] + Plastoquinol [extracellular space]
   Genes: Soil745|Soil745.peg.2461 and Soil745|Soil745.peg.2462 and Soil745|Soil745.peg.2465 and Soil745|Soil745.peg.2466 and Soil745|Soil745.peg.2468

1976. MNXR138046_c
   D-Mannose + ATP => H+ + ADP + D-Mannose 6-phosphate  (cytosol)

1977. MNXR138622_c
   H2O + D-Mannose 6-phosphate => D-Mannose + Phosphate  (cytosol)
   Genes: Soil745|Soil745.peg.1571 or Soil745|Soil745.peg.2247

1978. MNXR100763_c
   H2O + Pyridoxamine 5'-phosphate => Pyridoxamine + Phosphate  (cytosol)
   Genes: Soil745|Soil745.peg.2247

1979. MNXR103357_c
   ATP + Pyridoxamine => H+ + Pyridoxamine 5'-phosphate + ADP  (cytosol)

1980. MNXR102440_c
   H2O + Pyridoxine 5'-phosphate => Pyridoxine + Phosphate  (cytosol)
   Genes: Soil745|Soil745.peg.2247 or Soil745|Soil745.peg.469

1981. MNXR103362_c
   ATP + Pyridoxine => H+ + Pyridoxine 5'-phosphate + ADP  (cytosol)

1982. MNXR102438_c
   O2 + Pyridoxine 5'-phosphate => Pyridoxal 5'-phosphate + Hydrogen peroxide  (cytosol)
   Genes: Soil745|Soil745.peg.808 or Soil745|Soil745.peg.810

1983. MNXR95728_c
   H+ + NADH + Butanal <=> n Butanol + NAD+  (cytosol)
   Genes: Soil745|Soil745.peg.2191

1984. MNXR95729_c
   n Butanol + NADP+ <=> H+ + Butanal + NADPH  (cytosol)
   Genes: Soil745|Soil745.peg.461 or Soil745|Soil745.peg.874 or Soil745|Soil745.peg.5170

1985. MNXR107199_c
   H+ + androst-4-ene-3,17-dione + NADPH => testosterone + NADP+  (cytosol)
   Genes: Soil745|Soil745.peg.4289

1986. MNXR107197_c
   testosterone + NAD+ <=> H+ + NADH + androst-4-ene-3,17-dione  (cytosol)
   Genes: Soil745|Soil745.peg.1797 or Soil745|Soil745.peg.4435 or Soil745|Soil745.peg.834